# Biosynthesis of various other secondary metabolites - Erwinia amylovora CFBP1430
KEGG pathway eam00997
Organism: Erwinia amylovora CFBP1430 (Prokaryotes > Bacteria > Enterobacteria > Erwinia)
Genes are placed on KEGG's reference pathway by orthology. The organism may not use every step.
Class: Metabolism > Biosynthesis of other secondary metabolites

Paerucumarin biosynthesis, tyrosine => paerucumarin (module M01068, partly present):
Step 1: L-Tyrosine => (2S)-3-(4-Hydroxyphenyl)-2-isocyanopropanoate. L-Tyrosine + D-Ribulose 5-phosphate <=> (2S)-3-(4-Hydroxyphenyl)-2-isocyanopropanoate + Hydroxyacetone + Formaldehyde + Orthophosphate + H2O (R12150, EC 4.1.99.24). Catalysed by L-tyrosine isonitrile synthase: pvcA (EAMY_1788).
Step 2: (2S)-3-(4-Hydroxyphenyl)-2-isocyanopropanoate => (2E)-3-(4-Hydroxyphenyl)-2-isocyanoprop-2-enoate. (2S)-3-(4-Hydroxyphenyl)-2-isocyanopropanoate + 2-Oxoglutarate + Oxygen <=> (2E)-3-(4-Hydroxyphenyl)-2-isocyanoprop-2-enoate + Succinate + CO2 + H2O (R12081, EC 1.14.20.9). Catalysed by L-tyrosine isonitrile desaturase/decarboxylase: pvcB (EAMY_1787).
Step 3: (2E)-3-(4-Hydroxyphenyl)-2-isocyanoprop-2-enoate => Paerucumarin. Reaction R12884. No gene is listed for this step.

Further reactions:
L-Lysine => N6-Hydroxy-L-lysine. L-Lysine + Oxygen + NADPH + H+ <=> N6-Hydroxy-L-lysine + NADP+ + H2O (R00448, EC 1.14.13.59). Catalysed by lysine N6-hydroxylase: dfoA (EAMY_3239).
